ecoli (jotech/gapseq): menaquinol-10 biosynthesis
Organism: an organism or community that the file does not name
5 reactions and 2 genes.

1. rxn04674, EC 2.1.1.163
   S-Adenosyl-L-methionine + Demethylphylloquinone → H+ + S-Adenosyl-homocysteine + Vitamin K1  (cytosol)
   Genes: YP_026269.1

2. 1,4-dihydroxy-2-naphthoate octaprenyltransferase, EC 2.5.1.74
   1-4-Dihydroxy-2-naphthoate + Farnesylfarnesylgeraniol → PPi + CO2 + 2-Demethylmenaquinol 8  (cytosol)
   Genes: NP_418365.1

3. S-adenosylmethione:2-demthylmenaquinole methyltransferase (menaquinone 8), EC 2.1.1.163
   S-Adenosyl-L-methionine + 2-Demethylmenaquinol 8 → H+ + S-Adenosyl-homocysteine + Menaquinol 8  (cytosol)
   Genes: YP_026269.1

4. 1-4-dihydroxy-2-naphthoate-hexaprenyltransferase, EC 2.5.1.74
   1-4-Dihydroxy-2-naphthoate + all-trans-Hexaprenyl diphosphate → PPi + CO2 + 2-[(2E,6E,10E,14E,18E)-3,7,11,15,19,23-hexamethyltetracosa-2,6,10,14,18,22-hexaen-1-yl]naphthalene-1,4-diol  (cytosol)
   Genes: NP_418365.1

5. RXN-9220, EC 2.1.1.163
   S-Adenosyl-L-methionine + 2-[(2E,6E,10E,14E,18E)-3,7,11,15,19,23-hexamethyltetracosa-2,6,10,14,18,22-hexaen-1-yl]naphthalene-1,4-diol → H+ + S-Adenosyl-homocysteine + Menaquinol6  (cytosol)
   Genes: YP_026269.1